One subsystem of AAA028I14Balanced (celawson87/reverseEcology), a genome-scale metabolic model of an organism or community that the file does not name: 6 reactions and 4 genes.

1. phosphopantothenate-cysteine ligase, EC 6.3.2.5
   L-Cysteine + 4-phosphopantothenate + CTP → PPi + CMP + (R)-4'-Phosphopantothenoyl-L-cysteine  (cytoplasm)
   Genes: kb|g.236166.CDS.400

2. N-[(R)-4'-Phosphopantothenoyl]-L-cysteine carboxy-lyase, EC 4.1.1.36
   H+ + (R)-4'-Phosphopantothenoyl-L-cysteine → CO2 + Phosphopantetheine  (cytoplasm)
   Genes: kb|g.236166.CDS.400 and kb|g.236166.CDS.400

3. ATP:pantetheine-4'-phosphate adenylyltransferase, EC 2.7.7.3
   ATP + Phosphopantetheine ⇌ PPi + Dephospho-CoA  (cytoplasm)
   Genes: kb|g.236166.CDS.128

4. ATP:dephospho-CoA 3'-phosphotransferase, EC 2.7.1.24
   ATP + Dephospho-CoA → CoA + ADP  (cytoplasm)
   Genes: kb|g.236166.CDS.281

5. 5,10-Methylenetetrahydrofolate:3-methyl-2-oxobutanoate, EC 2.1.2.11
   H2O + 3-Methyl-2-oxobutanoate + 5-10-Methylenetetrahydrofolate ⇌ Tetrahydrofolate + 2-Dehydropantoate  (cytoplasm)
   Genes: kb|g.236166.CDS.510

6. (R)-4'-Phosphopantothenate:L-cysteine ligase, EC 6.3.2.5
   ATP + L-Cysteine + 4-phosphopantothenate → PPi + (R)-4'-Phosphopantothenoyl-L-cysteine + AMP  (cytoplasm)
   Genes: kb|g.236166.CDS.400

Subsystem: Coenzyme A Biosynthesis